Aminoacyl-tRNA biosynthesis - Halomonas sp. H10-59
KEGG pathway hahq00970
Organism: Halomonas sp. H10-59 (Prokaryotes > Bacteria > other Gammaproteobacteria > Oceanospirillales)
Genes are placed on KEGG's reference pathway by orthology. The organism may not use every step.
Only part of this genome's gene assignments is listed here.
Class: Genetic Information Processing > Translation

[Reactions]
L-Asparaginyl-tRNA(Asn) => L-Aspartyl-tRNA(Asn). L-Asparaginyl-tRNA(Asn) + L-Glutamate + Orthophosphate + ADP <=> L-Aspartyl-tRNA(Asn) + L-Glutamine + ATP + H2O (R04212, EC 6.3.5.6). Catalysed by aspartyl-tRNA(Asn)/glutamyl-tRNA(Gln) amidotransferase subunit B: gatB (NFG57_12690).
Glutaminyl-tRNA => L-Glutamyl-tRNA(Gln). Glutaminyl-tRNA + L-Glutamate + Orthophosphate + ADP <=> L-Glutamyl-tRNA(Gln) + L-Glutamine + ATP + H2O (R03905, EC 6.3.5.7). Catalysed by aspartyl-tRNA(Asn)/glutamyl-tRNA(Gln) amidotransferase subunit B: gatB.
L-Lysine => L-Lysyl-tRNA. ATP + L-Lysine + tRNA(Lys) <=> AMP + Diphosphate + L-Lysyl-tRNA (R03658, EC 6.1.1.6). Catalysed by lysyl-tRNA synthetase, class II: lysS (NFG57_02545).
L-Serine => L-Seryl-tRNA(Ser). ATP + L-Serine + tRNA(Ser) <=> AMP + Diphosphate + L-Seryl-tRNA(Ser) (R03662, EC 6.1.1.11). Catalysed by seryl-tRNA synthetase: serS (NFG57_05195).
L-Tryptophan => L-Tryptophanyl-tRNA(Trp). ATP + L-Tryptophan + tRNA(Trp) <=> AMP + Diphosphate + L-Tryptophanyl-tRNA(Trp) (R03664, EC 6.1.1.2). Catalysed by tryptophanyl-tRNA synthetase: trpS (NFG57_17325).
L-Glutamate => L-Glutamyl-tRNA(Glu). tRNA(Glu) + L-Glutamate + ATP <=> L-Glutamyl-tRNA(Glu) + Diphosphate + AMP (R05578, EC 6.1.1.17). Catalysed by glutamyl-tRNA synthetase: gltX (NFG57_14250).
L-Serine => L-Seryl-tRNA(Sec). ATP + L-Serine + tRNA(Sec) <=> AMP + Diphosphate + L-Seryl-tRNA(Sec) (R08218, EC 6.1.1.11). Catalysed by seryl-tRNA synthetase: serS.
